Folate metabolism in Homo sapiens
Subsystem of HOP92 (SysBioChalmers/EnzymeConstrained_humanModels), a genome-scale metabolic model of Homo sapiens. It holds 59 reactions and 16 genes.

1. HMR_3925, EC 1.5.1.34
   dihydrobiopterin + H+ + NADH <=> NAD+ + tetrahydrobiopterin  (cytosol)
   Genes: QDPR
   Evidence: PMID 7317032

2. HMR_4654, EC 1.5.1.3
   folate + NADH <=> dihydrofolate + NAD+  (cytosol)
   Genes: DHFR2 or DHFR
   Evidence: PMID 15153070, 1631094, 6882460

3. HMR_4332, EC 1.5.1.3
   dihydrofolate + H+ + NADH <=> NAD+ + THF  (cytosol)
   Genes: DHFR2 or DHFR
   Evidence: PMID 15153070, 1631094, 6882460

4. HMR_4333, EC 1.5.1.3
   dihydrofolate + H+ + NADPH <=> NADP+ + THF  (cytosol)
   Genes: DHFR2 or DHFR
   Evidence: PMID 15153070, 16171773, 1631094, 6882460, 962851

5. HMR_4338, EC 3.5.4.9, 6.3.4.3
   ATP + formate + THF => 10-formyl-THF + ADP + Pi  (cytosol)
   Genes: MTHFD1
   Evidence: PMID 12024029, 16171773, 3053686

6. HMR_4336, EC 1.5.1.6
   10-formyl-THF + H2O + NADP+ => CO2 + H+ + NADPH + THF  (cytosol)
   Genes: ALDH1L2
   Evidence: PMID 10204077, 12065246, 2733692, 3196754

7. HMR_8108, EC 6.3.2.17
   4 ATP + 4 glutamate + THF => 4 ADP + 4 H+ + pentaglutamyl-folate(THF) + 4 Pi  (cytosol)
   Genes: FPGS

8. HMR_8109, EC 6.3.2.17
   ATP + glutamate + pentaglutamyl-folate(THF) => ADP + H+ + hexaglutamyl-folate(THF) + Pi  (cytosol)
   Genes: FPGS

9. HMR_8110, EC 6.3.2.17
   ATP + glutamate + hexaglutamyl-folate(THF) => ADP + H+ + heptaglutamyl-folate(THF) + Pi  (cytosol)
   Genes: FPGS

10. HMR_4503, EC 3.5.4.9
   10-formyl-THF + H+ <=> 5,10-methenyl-THF + H2O  (cytosol)
   Genes: MTHFD1
   Evidence: PMID 12937168, 16171773, 3053686

11. HMR_4442, EC 1.5.1.5
   5,10-methenyl-THF + NADPH <=> 5,10-methylene-THF + NADP+  (cytosol)
   Genes: MTHFD1
   Evidence: PMID 12937168, 14597174, 15033905, 16171773, 23838, 3053686, 8218174

12. HMR_4446, EC 1.5.1.20
   5,10-methylene-THF + 2 H+ + NADPH => 5-methyl-THF + NADP+  (cytosol)
   Genes: MTHFR
   Evidence: PMID 7920641

13. HMR_4448, EC 1.5.1.20
   5,10-methylene-THF + 2 H+ + NADH => 5-methyl-THF + NAD+  (cytosol)
   Genes: MTHFR
   Evidence: PMID 1119805, 2383427

14. HMR_8144, EC 1.5.1.5
   5,10-methenyl-THF + NADH <=> 5,10-methylene-THF + NAD+  (cytosol)
   Genes: MTHFD1

15. HMR_7908, EC 6.3.2.17
   10-formyl-THF + 4 ATP + 4 glutamate => 10-formyl-THF-glu(5) + 4 ADP + 4 H+ + 4 Pi  (cytosol)
   Genes: FPGS

16. HMR_7910, EC 6.3.2.17
   10-formyl-THF-glu(5) + ATP + glutamate => 10-formyl-THF-glu(6) + ADP + H+ + Pi  (cytosol)
   Genes: FPGS

17. HMR_7912, EC 6.3.2.17
   10-formyl-THF-glu(6) + ATP + glutamate => 10-formyl-THF-glu(7) + ADP + H+ + Pi  (cytosol)
   Genes: FPGS

18. HMR_4655, EC 1.5.1.3
   folate + NADPH <=> dihydrofolate + NADP+  (cytosol)
   Genes: DHFR2 or DHFR
   Evidence: PMID 15153070, 16171773, 1631094, 4396284, 6882460, 962851

19. HMR_8105, EC 6.3.2.17
   4 ATP + dihydrofolate + 4 glutamate => 4 ADP + 4 H+ + pentaglutamyl-folate(DHF) + 4 Pi  (cytosol)
   Genes: FPGS

20. HMR_8106, EC 6.3.2.17
   ATP + glutamate + pentaglutamyl-folate(DHF) => ADP + H+ + hexaglutamyl-folate(DHF) + Pi  (cytosol)
   Genes: FPGS

21. HMR_8107, EC 6.3.2.17
   ATP + glutamate + hexaglutamyl-folate(DHF) => ADP + H+ + heptaglutamyl-folate(DHF) + Pi  (cytosol)
   Genes: FPGS

22. HMR_4656, EC 1.5.1.3
   folate + NADPH => dihydrofolate + NADP+  (mitochondria)
   Genes: DHFR2 or DHFR
   Evidence: PMID 15153070, 16171773, 1631094, 4396284, 6882460, 962851

23. HMR_4335, EC 1.5.1.3
   dihydrofolate + H+ + NADPH <=> NADP+ + THF  (mitochondria)
   Genes: DHFR2 or DHFR
   Evidence: PMID 15153070, 16171773, 1631094, 6882460, 962851

24. HMR_4340, EC 3.5.4.9, 6.3.4.3
   ATP + formate + THF => 10-formyl-THF + ADP + Pi  (mitochondria)
   Genes: MTHFD2 or MTHFD1L or MTHFD2L
   Evidence: PMID 12024029, 16171773, 3053686

25. HMR_4505, EC 3.5.4.9
   10-formyl-THF + H+ <=> 5,10-methenyl-THF + H2O  (mitochondria)
   Genes: MTHFD2 or MTHFD1L or MTHFD2L
   Evidence: PMID 12937168, 16171773, 3053686

26. HMR_4440, EC 1.5.1.15
   5,10-methenyl-THF + NADH <=> 5,10-methylene-THF + NAD+  (mitochondria)
   Genes: MTHFD2 or MTHFD2L
   Evidence: PMID 12024029, 1392622, 16171773, 3258307, 8218174

27. HMR_4444, EC 1.5.1.5
   5,10-methenyl-THF + NADPH <=> 5,10-methylene-THF + NADP+  (mitochondria)
   Genes: MTHFD2 or MTHFD1 or MTHFD1L
   Evidence: PMID 12937168, 14597174, 15033905, 16171773, 23838, 3053686, 8218174

28. HMR_4665, EC 2.1.2.10
   5,10-methenyl-THF + H2O => 5-formyl-THF + H+  (mitochondria)
   Genes: DLD and GCSH and AMT and GLDC
   Evidence: PMID 7916605

29. HMR_4666, EC 6.3.3.2
   5-formyl-THF + ATP => 5,10-methenyl-THF + ADP + Pi  (mitochondria)
   Genes: MTHFS
   Evidence: PMID 12207015, 12764149, 8522195

30. HMR_7909, EC 6.3.2.17
   10-formyl-THF + 4 ATP + 4 glutamate => 10-formyl-THF-glu(5) + 4 ADP + 4 H+ + 4 Pi  (mitochondria)
   Genes: FPGS

31. HMR_7911, EC 6.3.2.17
   10-formyl-THF-glu(5) + ATP + glutamate => 10-formyl-THF-glu(6) + ADP + H+ + Pi  (mitochondria)
   Genes: FPGS

32. HMR_7913, EC 6.3.2.17
   10-formyl-THF-glu(6) + ATP + glutamate => 10-formyl-THF-glu(7) + ADP + H+ + Pi  (mitochondria)
   Genes: FPGS

33. HMR_8115, EC 6.3.2.17
   4 ATP + 4 glutamate + THF => 4 ADP + 4 H+ + pentaglutamyl-folate(THF) + 4 Pi  (mitochondria)
   Genes: FPGS

34. HMR_8116, EC 6.3.2.17
   ATP + glutamate + pentaglutamyl-folate(THF) => ADP + H+ + hexaglutamyl-folate(THF) + Pi  (mitochondria)
   Genes: FPGS

35. HMR_8117, EC 6.3.2.17
   ATP + glutamate + hexaglutamyl-folate(THF) => ADP + H+ + heptaglutamyl-folate(THF) + Pi  (mitochondria)
   Genes: FPGS

36. HMR_3923, EC 1.8.1.4, 2.1.2.10
   glycine + NAD+ + THF => 5,10-methylene-THF + CO2 + H+ + NADH + NH3  (mitochondria)
   Genes: DLD and GCSH and AMT and GLDC
   Evidence: PMID 7916605

37. HMR_8112, EC 6.3.2.17
   4 ATP + dihydrofolate + 4 glutamate => 4 ADP + 4 H+ + pentaglutamyl-folate(DHF) + 4 Pi  (mitochondria)
   Genes: FPGS

38. HMR_8113, EC 6.3.2.17
   ATP + glutamate + pentaglutamyl-folate(DHF) => ADP + H+ + hexaglutamyl-folate(DHF) + Pi  (mitochondria)
   Genes: FPGS

39. HMR_8114, EC 6.3.2.17
   ATP + glutamate + hexaglutamyl-folate(DHF) => ADP + H+ + heptaglutamyl-folate(DHF) + Pi  (mitochondria)
   Genes: FPGS

40. HMR_7922, EC 3.4.19.9
   10-formyl-THF-glu(7) + H2O => 10-formyl-THF-glu(6) + glutamate  (extracellular)
   Genes: GGH

41. HMR_7921, EC 3.4.19.9
   10-formyl-THF-glu(6) + H2O => 10-formyl-THF-glu(5) + glutamate  (extracellular)
   Genes: GGH

42. HMR_7920, EC 3.4.19.9
   10-formyl-THF-glu(5) + 4 H2O => 10-formyl-THF + 4 glutamate  (extracellular)
   Genes: GGH

43. HMR_7925, EC 3.4.19.9
   10-formyl-THF-glu(7) + H2O => 10-formyl-THF-glu(6) + glutamate  (lysosome)
   Genes: GGH

44. HMR_7919, EC 3.4.19.9
   10-formyl-THF-glu(6) + H2O => 10-formyl-THF-glu(5) + glutamate  (lysosome)
   Genes: GGH

45. HMR_7916, EC 3.4.19.9
   10-formyl-THF-glu(5) + 4 H2O => 10-formyl-THF + 4 glutamate  (lysosome)
   Genes: GGH

46. HMR_8139, EC 3.4.19.9
   H2O + heptaglutamyl-folate(DHF) => glutamate + hexaglutamyl-folate(DHF)  (extracellular)
   Genes: GGH

47. HMR_8135, EC 3.4.19.9
   H2O + hexaglutamyl-folate(DHF) => glutamate + pentaglutamyl-folate(DHF)  (extracellular)
   Genes: GGH

48. HMR_8129, EC 3.4.19.9
   4 H2O + pentaglutamyl-folate(DHF) => dihydrofolate + 4 glutamate  (extracellular)
   Genes: GGH

49. HMR_8140, EC 3.4.19.9
   H2O + heptaglutamyl-folate(DHF) => glutamate + hexaglutamyl-folate(DHF)  (lysosome)
   Genes: GGH

50. HMR_8136, EC 3.4.19.9
   H2O + hexaglutamyl-folate(DHF) => glutamate + pentaglutamyl-folate(DHF)  (lysosome)
   Genes: GGH

51. HMR_8130, EC 3.4.19.9
   4 H2O + pentaglutamyl-folate(DHF) => dihydrofolate + 4 glutamate  (lysosome)
   Genes: GGH

52. HMR_8141, EC 3.4.19.9
   H2O + heptaglutamyl-folate(THF) => glutamate + hexaglutamyl-folate(THF)  (extracellular)
   Genes: GGH

53. HMR_8137, EC 3.4.19.9
   H2O + hexaglutamyl-folate(THF) => glutamate + pentaglutamyl-folate(THF)  (extracellular)
   Genes: GGH

54. HMR_8132, EC 3.4.19.9
   4 H2O + pentaglutamyl-folate(THF) => 4 glutamate + THF  (extracellular)
   Genes: GGH

55. HMR_8142, EC 3.4.19.9
   H2O + heptaglutamyl-folate(THF) => glutamate + hexaglutamyl-folate(THF)  (lysosome)
   Genes: GGH

56. HMR_8138, EC 3.4.19.9
   H2O + hexaglutamyl-folate(THF) => glutamate + pentaglutamyl-folate(THF)  (lysosome)
   Genes: GGH

57. HMR_8133, EC 3.4.19.9
   4 H2O + pentaglutamyl-folate(THF) => 4 glutamate + THF  (lysosome)
   Genes: GGH

58. HMR_8143, EC 6.3.3.2
   5-formyl-THF + ATP => 5,10-methenyl-THF + ADP + Pi  (cytosol)
   Genes: MTHFS

59. HMR_8758, EC 1.5.1.6
   formate + NAD+ => CO2 + NADH  (cytosol)
   Genes: ALDH1L2

Genes: QDPR, DHFR2, DHFR, ALDH1L2, MTHFD1, MTHFD2, MTHFD1L, MTHFD2L, MTHFR, DLD, GCSH, AMT, GLDC, MTHFS, FPGS, GGH